thiazole component of thiamine diphosphate biosynthesis I in an organism or community that the file does not name
Subsystem of filtered-Reactions.tbl (DriesClose/Validation-PaRMMoSaHN), a genome-scale metabolic model of an organism or community that the file does not name. It holds 5 reactions and 6 genes.

1. 1-Deoxy-D-xylulose-5-phosphate pyruvate-lyase (carboxylating), EC 2.2.1.7, 4.1.3.37
   H+ + Pyruvate + Glyceraldehyde3-phosphate => CO2 + 1-deoxy-D-xylulose5-phosphate  (cytosol)
   Genes: EGBHEG_22070

2. thiazole synthase, EC 2.8.1.10
   1-deoxy-D-xylulose5-phosphate + C-terminal Gly-NH-CH(2)-C(O)SH residue + Iminoglycine => 2 H2O + (2R,5Z)-4-methyl-5-[2-(phosphonatooxy)ethylidene]-2,5-dihydro-1,3-thiazole-2-carboxylate + C-terminal Gly-Gly residue  (cytosol)
   Genes: EGBHEG_21490

3. 2-iminoacetate synthase, EC 4.1.99.19
   NADPH + S-Adenosyl-L-methionine + L-Tyrosine => H+ + NADP + L-Methionine + 5'-Deoxyadenosine + Iminoglycine + p-Cresol  (cytosol)
   Genes: EGBHEG_21495

4. RXN-9787, EC 2.8.1.7
   L-Cysteine + a [ThiI sulfur-carrier protein]-L-cysteine => L-Alanine + a ThiI persulfide  (cytosol)
   Genes: EGBHEG_00500 or EGBHEG_19155 or EGBHEG_20255

5. RXN-9788, EC 2.8.1.7
   2 Reducedferredoxin + a ThiI persulfide + Adenylated-ThiS-Proteins => AMP + 2 Oxidizedferredoxin + a [ThiI sulfur-carrier protein]-L-cysteine + C-terminal Gly-NH-CH(2)-C(O)SH residue  (cytosol)
   Genes: EGBHEG_00500 or EGBHEG_19155 or EGBHEG_20255